One subsystem of Sphingomonas_sp__Leaf17_SEED_model (roschlec/phdproject), a genome-scale metabolic model of Sphingomonas sp. Leaf17: 14 reactions and 16 genes.
The model file names no subsystems; reactions are grouped by the subsystem or pathway that their identifiers have in BiGG, VMH, KEGG or MetaCyc, so a group may be only a fragment of its pathway.

1. D-xylose:NAD+ 1-oxidoreductase, EC 1.1.1.121, 1.1.1.175
   NAD + Xylose ⇌ NADH + H+ + D-Xylonolactone  (cytosol_0)
   Genes: fig|1735683.4.peg.117 or fig|1735683.4.peg.117

2. D-Xylonolactone lactonohydrolase, EC 3.1.1.68
   H2O + D-Xylonolactone → H+ + D-Xylonate  (cytosol_0)
   Genes: fig|1735683.4.peg.449

3. D xylose aldose ketose isomerase, EC 5.3.1.5
   Xylose ⇌ D-Lyxulose  (cytosol_0)
   Genes: fig|1735683.4.peg.35 or fig|1735683.4.peg.420

4. UTP:alpha-D-glucose-1-phosphate uridylyltransferase, EC 2.7.7.9
   UTP + Glucose-1-phosphate ⇌ PPi + UDP-glucose  (cytosol_0)
   Genes: fig|1735683.4.peg.2392

5. UDP glucose NAD 6 oxidoreductase, EC 1.1.1.22
   H2O + 2 NAD + UDP-glucose ⇌ 2 NADH + 3 H+ + UDPglucuronate  (cytosol_0)
   Genes: fig|1735683.4.peg.2390 or fig|1735683.4.peg.2184

6. D Galacturonate aldose ketose isomerase, EC 5.3.1.12
   D-Galacturonate ⇌ D-Tagaturonate  (cytosol_0)
   Genes: fig|1735683.4.peg.1591

7. 2,5-dioxopentanoate:NADP+ 5-oxidoreductase, EC 1.2.1.26, 1.2.1.3
   H2O + NADP + 2,5-Dioxopentanoate → NADPH + 2-Oxoglutarate + 2 H+  (cytosol_0)
   Genes: fig|1735683.4.peg.215

8. L-ribulose-5-phosphate 3-epimerase, EC 5.-.-.-, 5.1.3.1, 5.1.3.22
   L-ribulose-5-phosphate ⇌ L-Xylulose 5-phosphate  (cytosol_0)
   Genes: fig|1735683.4.peg.212 or fig|1735683.4.peg.734

9. D-Mannonate:NAD+ 5-oxidoreductase, EC 1.1.1.57
   NAD + D-Mannonate ⇌ NADH + H+ + D-Fructuronate  (cytosol_0)
   Genes: fig|1735683.4.peg.1594

10. D glucuronate aldose ketose isomerase, EC 5.3.1.12
   Glucuronate ⇌ D-Fructuronate  (cytosol_0)
   Genes: fig|1735683.4.peg.1591

11. L-Arabitol:NADP+ 1-oxidoreductase, EC 1.1.1.21
   NADP + L-Lyxitol ⇌ NADPH + H+ + L-Arabinose  (cytosol_0)
   Genes: fig|1735683.4.peg.2838

12. L Arabinose aldose ketose isomerase, EC 5.3.1.4
   L-Arabinose ⇌ L-Ribulose  (cytosol_0)
   Genes: fig|1735683.4.peg.686

13. D-mannonate hydro-lyase, EC 4.2.1.8
   D-Mannonate → H2O + 2-keto-3-deoxygluconate  (cytosol_0)
   Genes: fig|1735683.4.peg.866

14. 2-Dehydro-3-deoxy-D-gluconate:NAD+ 5-oxidoreductase, EC 1.1.1.125, 1.1.1.127
   NAD + 2-keto-3-deoxygluconate ⇌ NADH + H+ + 2,5-Diketo-3-deoxy-D-gluconate  (cytosol_0)
   Genes: fig|1735683.4.peg.926

Genes: fig|1735683.4.peg.2390, fig|1735683.4.peg.2184, fig|1735683.4.peg.117, fig|1735683.4.peg.686, fig|1735683.4.peg.35, fig|1735683.4.peg.420, fig|1735683.4.peg.2392, fig|1735683.4.peg.926, fig|1735683.4.peg.1591, fig|1735683.4.peg.215, fig|1735683.4.peg.212, fig|1735683.4.peg.734, fig|1735683.4.peg.449, fig|1735683.4.peg.1594, fig|1735683.4.peg.2838, fig|1735683.4.peg.866

Subsystem: Pentose and glucuronate interconversions